One subsystem of Path2Models BMID000000142731, a genome-scale metabolic model of Helicobacter pylori (strain India7): 18 reactions and 15 genes.
The model assigns no subsystems; reactions are grouped by the KEGG pathway of their KEGG reaction, so a group may be only a fragment of its pathway. Arrows are two-way because the pipeline did not curate directions.

1. oxalosuccinate carboxy-lyase (2-oxoglutarate-forming), EC 1.1.1.41, 1.1.1.42, 4.1.1.-
   H(+) + oxalatosuccinate(3-) <-> CO(2) + 2-oxoglutarate  (intracellular)
   Genes: HPIN_00120
   KEGG R00268

2. 2-oxoglutarate:ferredoxin oxidoreductase (decarboxylating), EC 1.2.7.3
   2 H(+) + CO(2) + 2 reduced ferredoxin + succinyl-CoA(5-) <-> CoA + 2 oxidized ferredoxin + 2-oxoglutarate  (intracellular)
   Genes: HPIN_03910 or HPIN_03915 or HPIN_03920 or HPIN_03925
   KEGG R01197

3. Isocitrate:NAD+ oxidoreductase (decarboxylating), EC 1.1.1.286, 1.1.1.41
   NAD(+) + isocitrate(3-) <-> NADH(2-) + CO(2) + 2-oxoglutarate  (intracellular)
   Genes: HPIN_00120
   KEGG R00709

4. R00621, EC 1.2.4.2
   2 H(+) + 2-oxoglutarate + Thiamine diphosphate <-> CO(2) + 3-Carboxy-1-hydroxypropyl-ThPP  (intracellular)
   Genes: HPIN_03910 or HPIN_03915 or HPIN_03920 or HPIN_03925
   KEGG R00621

5. R03316, EC 1.2.4.2
   [Dihydrolipoyllysine-residue succinyltransferase] S-succinyldihydrolipoyllysine + Thiamine diphosphate <-> 3-Carboxy-1-hydroxypropyl-ThPP + Enzyme N6-(lipoyl)lysine  (intracellular)
   Genes: HPIN_03910 or HPIN_03915 or HPIN_03920 or HPIN_03925
   KEGG R03316

6. enzyme N6-(dihydrolipoyl)lysine:NAD+ oxidoreductase, EC 1.8.1.4
   H(+) + NADH(2-) + Enzyme N6-(lipoyl)lysine <-> dihydrolipoylprotein + NAD(+)  (intracellular)
   Genes: HPIN_03910 or HPIN_03915 or HPIN_03920 or HPIN_03925 or HPIN_05475 or HPIN_05480 or HPIN_05485 or HPIN_05490
   KEGG R07618

7. succinyl-CoA:enzyme N6-(dihydrolipoyl)lysine S-succinyltransferase, EC 2.3.1.61
   dihydrolipoylprotein + succinyl-CoA(5-) <-> CoA + [Dihydrolipoyllysine-residue succinyltransferase] S-succinyldihydrolipoyllysine  (intracellular)
   Genes: HPIN_03910 or HPIN_03915 or HPIN_03920 or HPIN_03925
   KEGG R02570

8. acetyl-CoA:enzyme N6-(dihydrolipoyl)lysine S-acetyltransferase, EC 2.3.1.12
   dihydrolipoylprotein + acetyl-CoA(4-) <-> CoA + [Dihydrolipoyllysine-residue acetyltransferase] S-acetyldihydrolipoyllysine  (intracellular)
   Genes: HPIN_05475 or HPIN_05480 or HPIN_05485 or HPIN_05490
   KEGG R02569

9. R03270, EC 1.2.4.1
   H(+) + [Dihydrolipoyllysine-residue acetyltransferase] S-acetyldihydrolipoyllysine + Thiamine diphosphate <-> 2-Hydroxyethyl-ThPP + Enzyme N6-(lipoyl)lysine  (intracellular)
   Genes: HPIN_05475 or HPIN_05480 or HPIN_05485 or HPIN_05490
   KEGG R03270

10. pyruvate:thiamin diphosphate acetaldehydetransferase (decarboxylating), EC 1.2.4.1, 2.2.1.6, 4.1.1.1
   H(+) + H(+) + pyruvate + Thiamine diphosphate <-> CO(2) + 2-Hydroxyethyl-ThPP  (intracellular)
   Genes: HPIN_05475 or HPIN_05480 or HPIN_05485 or HPIN_05490
   KEGG R00014

11. pyruvate:ferredoxin 2-oxidoreductase (CoA-acetylating), EC 1.2.7.-, 1.2.7.1
   H(+) + CO(2) + reduced ferredoxin + acetyl-CoA(4-) <-> CoA + oxidized ferredoxin + pyruvate  (intracellular)
   Genes: HPIN_05475 or HPIN_05480 or HPIN_05485 or HPIN_05490
   KEGG R01196

12. Isocitrate:NADP+ oxidoreductase, EC 1.1.1.42
   H(+) + oxalatosuccinate(3-) + NADPH <-> NADP(+) + isocitrate(3-)  (intracellular)
   Genes: HPIN_00120
   KEGG R01899

13. isocitrate hydro-lyase (cis-aconitate-forming), EC 4.2.1.3
   H2O + cis-aconitate(3-) <-> isocitrate(3-)  (intracellular)
   Genes: HPIN_02700
   KEGG R01900

14. citrate hydro-lyase (cis-aconitate-forming), EC 4.2.1.3, 4.2.1.4
   H2O + cis-aconitate(3-) <-> citrate  (intracellular)
   Genes: HPIN_02700
   KEGG R01325

15. acetyl-CoA:oxaloacetate C-acetyltransferase (thioester-hydrolysing), EC 2.3.3.1, 2.3.3.3, 4.1.3.7
   H2O + acetyl-CoA(4-) + oxaloacetate <-> H(+) + CoA + citrate  (intracellular)
   Genes: HPIN_00115
   KEGG R00351

16. acetyl-CoA:oxaloacetate C-acetyltransferase [(pro-S)-carboxymethyl-forming, ADP-phosphorylating], EC 2.3.3.8, 4.1.3.6
   CoA + citrate + ATP <-> acetyl-CoA(4-) + oxaloacetate + ADP + phosphate  (intracellular)
   Genes: HPIN_00115
   KEGG R00352

17. Succinate:ubiquinone oxidoreductase, EC 1.3.5.1
   succinate(2-) + Ubiquinone <-> Ubiquinol + fumarate(2-)  (intracellular)
   Genes: HPIN_06175 or HPIN_06180 or HPIN_06185
   KEGG R02164

18. (S)-malate hydro-lyase (fumarate-forming), EC 4.2.1.2
   H2O + fumarate(2-) <-> (S)-malate  (intracellular)
   Genes: HPIN_06970
   KEGG R01082

Subsystem: Citrate cycle (TCA cycle)